Pantothenate and coa biosynthesis in Saccharomyces cerevisiae S288C
Subsystem of tarmod3 (hongzhonglu/AlphaGEM), a genome-scale metabolic model of Saccharomyces cerevisiae S288C. It holds 10 reactions and 9 genes.

- 2-dehydropantoate + H+ + NADPH => (R)-pantoate + NADP(+) in the cytosol. 2-dehydropantoate 2-reductase (EC 1.1.1.169), encoded by Q9HDU6.
- (R)-pantoate + ATP + beta-alanine => (R)-pantothenate + AMP + diphosphate + H+ in the cytosol. pantothenate synthase (EC 6.3.2.1), encoded by Q09673.
- (R)-pantothenate + ATP => (R)-4'-phosphopantothenic acid + ADP + H+ in the cytosol. pantothenate kinase (EC 2.7.1.33), encoded by O94630 or O74962.
- (R)-4'-phosphopantothenic acid + CTP + L-cysteine => CMP + diphosphate + H+ + N-[(R)-4-phosphonopantothenoyl]-L-cysteine in the cytosol. phosphopantothenate-cysteine ligase (EC 6.3.2.5), encoded by Q9USK7.
- 3-methyl-2-oxobutanoate + 5,10-methylenetetrahydrofolate + H2O => 2-dehydropantoate + THF in the mitochondrion. 3-methyl-2-oxobutanoate hydroxymethyltransferase (EC 2.1.2.11), encoded by Q09672.
- CoA + H2O => adenosine 3',5'-bismonophosphate + 2 H+ + pantetheine 4'-phosphate in the mitochondrion. acyl carrier protein synthase (EC 2.7.8.7), encoded by G2TRL9.
- ATP + H+ + pantetheine 4'-phosphate => 3'-dephospho-CoA + diphosphate in the mitochondrion. panthetheine-phosphate adenylyltransferase, no gene assigned.
- 3'-dephospho-CoA + ATP => ADP + CoA + H+ in the mitochondrion. dephospho-CoA kinase (EC 2.7.1.24), encoded by O74414.
- ATP + H+ + pantetheine 4'-phosphate => 3'-dephospho-CoA + diphosphate in the cytosol. pantetheine-phosphate adenylyltransferase (EC 2.7.7.3), encoded by Q10350. PMID 19266201.
- 3'-dephospho-CoA + ATP => ADP + CoA + H+ in the cytosol. dephospho-CoA kinase, encoded by O74414.

Genes: Q9HDU6, Q09672, G2TRL9, O74414, Q10350, O94630, O74962, Q09673, Q9USK7